KBase model GCF_000737575.1: Inorganic Ion Transport and Metabolism
Organism: Synechococcus sp. KORDI-49
6 reactions and 12 genes.
The model file names no subsystems; reactions are grouped by the subsystem or pathway that their identifiers have in BiGG, VMH, KEGG or MetaCyc, so a group may be only a fragment of its pathway.

1. nitrite transport in via proton symport, reversible
   H+ [extracellular space] + Nitrite [extracellular space] <=> H+ [cytosol] + Nitrite [cytosol]
   Genes: KR49_RS07885

2. Cadmium-translocating P-type ATPase, EC 3.6.3.3, 3.6.3.46, 3.A.3.-.-
   H2O [cytosol] + ATP [cytosol] + Cd2+ [cytosol] => ADP [cytosol] + Phosphate [cytosol] + H+ [cytosol] + Cd2+ [extracellular space]
   Genes: KR49_RS06775

3. phosphate-transporting ATPase, EC 3.6.3.27, 3.A.1.7.-, 7.3.2.1
   H2O [cytosol] + ATP [cytosol] + Phosphate [extracellular space] <=> ADP [cytosol] + 2 Phosphate [cytosol] + H+ [cytosol]
   Genes: KR49_RS08060 and KR49_RS02825 and KR49_RS01665 and KR49_RS01660 and KR49_RS01655 and KR49_RS01575

4. zinc transport via ABC system, EC 3.A.1.15.-, 7.2.2.s
   H2O [cytosol] + ATP [cytosol] + Zn2+ [extracellular space] => ADP [cytosol] + Phosphate [cytosol] + Zn2+ [cytosol] + H+ [cytosol]
   Genes: KR49_RS03045 and KR49_RS03060 and KR49_RS03055 and KR49_RS03050

5. ATP phosphohydrolase (ferric-ion-transporting), EC 3.6.3.30, 7.2.2.e
   H2O [cytosol] + ATP [cytosol] + fe3 [extracellular space] => ADP [cytosol] + Phosphate [cytosol] + H+ [cytosol] + fe3 [cytosol]

6. Mercury (Hg+2) ABC transporter
   H2O [cytosol] + ATP [cytosol] + Hg2+ [cytosol] => ADP [cytosol] + Phosphate [cytosol] + H+ [cytosol] + Hg2+ [extracellular space]
   Genes: KR49_RS06775

Genes: KR49_RS07885, KR49_RS06775, KR49_RS08060, KR49_RS02825, KR49_RS01665, KR49_RS01660, KR49_RS01655, KR49_RS01575, KR49_RS03045, KR49_RS03060, KR49_RS03055, KR49_RS03050